# Biosynthesis of secondary metabolites - Zhongshania aliphaticivorans (part 1 of 2)
KEGG pathway zal01110
Organism: Zhongshania aliphaticivorans (Prokaryotes > Bacteria > other Gammaproteobacteria > Zhongshania)
Genes are placed on KEGG's reference pathway by orthology. The organism may not use every step.
Only part of this genome's gene assignments is listed here.
Class: Pathway map

Valine/isoleucine biosynthesis, pyruvate => valine / 2-oxobutanoate => isoleucine (module M00019, complete in this genome)
1) Pyruvate <=> (S)-2-Acetolactate. (S)-2-Acetolactate + CO2 <=> 2 Pyruvate (R00226, EC 2.2.1.6). Catalysed by acetolactate synthase I/II/III large subunit: AZF00_14105; acetolactate synthase I/III small subunit: ilvH (AZF00_14100).
2) (S)-2-Acetolactate <=> 3-Hydroxy-3-methyl-2-oxobutanoic acid (R05071, EC 1.1.1.86). Catalysed by ketol-acid reductoisomerase: AZF00_13895.
3) 3-Hydroxy-3-methyl-2-oxobutanoic acid <=> (R)-2,3-Dihydroxy-3-methylbutanoate. (R)-2,3-Dihydroxy-3-methylbutanoate + NADP+ <=> 3-Hydroxy-3-methyl-2-oxobutanoic acid + NADPH + H+ (R04440, EC 1.1.1.86). Catalysed by ketol-acid reductoisomerase: AZF00_13895.
* Alternative to steps 2-3: (S)-2-Acetolactate => (R)-2,3-Dihydroxy-3-methylbutanoate. (R)-2,3-Dihydroxy-3-methylbutanoate + NADP+ <=> (S)-2-Acetolactate + NADPH + H+ (R04439, EC 1.1.1.86). Catalysed by ketol-acid reductoisomerase: AZF00_13895.
4) (R)-2,3-Dihydroxy-3-methylbutanoate <=> 3-Methyl-2-oxobutanoic acid. (R)-2,3-Dihydroxy-3-methylbutanoate <=> 3-Methyl-2-oxobutanoic acid + H2O (R04441, EC 4.2.1.9). Catalysed by dihydroxy-acid dehydratase: AZF00_00625.
5) 3-Methyl-2-oxobutanoic acid <=> L-Valine. L-Valine + 2-Oxoglutarate <=> 3-Methyl-2-oxobutanoic acid + L-Glutamate (R01214, EC 2.6.1.42). Catalysed by branched-chain amino acid aminotransferase: AZF00_17610.
6) New starting compound: 2-Oxobutanoate <=> (S)-2-Aceto-2-hydroxybutanoate. Pyruvate + 2-Oxobutanoate <=> (S)-2-Aceto-2-hydroxybutanoate + CO2 (R08648, EC 2.2.1.6). Catalysed by acetolactate synthase I/II/III large subunit: AZF00_14105; acetolactate synthase I/III small subunit: ilvH.
7) (S)-2-Aceto-2-hydroxybutanoate <=> (R)-3-Hydroxy-3-methyl-2-oxopentanoate (R05069, EC 1.1.1.86). Catalysed by ketol-acid reductoisomerase: AZF00_13895.
8) (R)-3-Hydroxy-3-methyl-2-oxopentanoate <=> (R)-2,3-Dihydroxy-3-methylpentanoate. (R)-2,3-Dihydroxy-3-methylpentanoate + NADP+ <=> (R)-3-Hydroxy-3-methyl-2-oxopentanoate + NADPH + H+ (R05068, EC 1.1.1.86). Catalysed by ketol-acid reductoisomerase: AZF00_13895.
9) (R)-2,3-Dihydroxy-3-methylpentanoate <=> (S)-3-Methyl-2-oxopentanoic acid. (R)-2,3-Dihydroxy-3-methylpentanoate <=> (S)-3-Methyl-2-oxopentanoic acid + H2O (R05070, EC 4.2.1.9). Catalysed by dihydroxy-acid dehydratase: AZF00_00625.
10) (S)-3-Methyl-2-oxopentanoic acid <=> L-Isoleucine. L-Isoleucine + 2-Oxoglutarate <=> (S)-3-Methyl-2-oxopentanoic acid + L-Glutamate (R02199, EC 2.6.1.42). Catalysed by branched-chain amino acid aminotransferase: AZF00_17610.

Histidine biosynthesis, PRPP => histidine (module M00026, complete in this genome)
1) 5-Phospho-alpha-D-ribose 1-diphosphate <=> 1-(5-Phospho-D-ribosyl)-ATP. 1-(5-Phospho-D-ribosyl)-ATP + Diphosphate <=> ATP + 5-Phospho-alpha-D-ribose 1-diphosphate (R01071, EC 2.4.2.17). Catalysed by ATP phosphoribosyltransferase: hisG (AZF00_14700); ATP phosphoribosyltransferase regulatory subunit: hisZ (AZF00_03660).
2) 1-(5-Phospho-D-ribosyl)-ATP <=> Phosphoribosyl-AMP. 1-(5-Phospho-D-ribosyl)-ATP + H2O <=> Phosphoribosyl-AMP + Diphosphate (R04035, EC 3.6.1.31). Catalysed by phosphoribosyl-ATP pyrophosphohydrolase: AZF00_04230.
3) Phosphoribosyl-AMP <=> 5-(5-Phospho-D-ribosylaminoformimino)-1-(5-phosphoribosyl)-imidazole-4-carboxamide. Phosphoribosyl-AMP + H2O <=> 5-(5-Phospho-D-ribosylaminoformimino)-1-(5-phosphoribosyl)-imidazole-4-carboxamide (R04037, EC 3.5.4.19). Catalysed by phosphoribosyl-AMP cyclohydrolase: hisI (AZF00_04235).
4) 5-(5-Phospho-D-ribosylaminoformimino)-1-(5-phosphoribosyl)-imidazole-4-carboxamide <=> N-(5'-Phospho-D-1'-ribulosylformimino)-5-amino-1-(5''-phospho-D-ribosyl)-4-imidazolecarboxamide (R04640, EC 5.3.1.16). Catalysed by phosphoribosylformimino-5-aminoimidazole carboxamide ribotide isomerase: AZF00_01530.
5) N-(5'-Phospho-D-1'-ribulosylformimino)-5-amino-1-(5''-phospho-D-ribosyl)-4-imidazolecarboxamide <=> D-erythro-1-(Imidazol-4-yl)glycerol 3-phosphate. N-(5'-Phospho-D-1'-ribulosylformimino)-5-amino-1-(5''-phospho-D-ribosyl)-4-imidazolecarboxamide + L-Glutamine <=> D-erythro-1-(Imidazol-4-yl)glycerol 3-phosphate + 1-(5'-Phosphoribosyl)-5-amino-4-imidazolecarboxamide + L-Glutamate (R04558, EC 4.3.2.10). Catalysed by imidazole glycerol-phosphate synthase subunit HisF: AZF00_01535; imidazole glycerol-phosphate synthase subunit HisH: hisH (AZF00_01525).
6) D-erythro-1-(Imidazol-4-yl)glycerol 3-phosphate <=> 3-(Imidazol-4-yl)-2-oxopropyl phosphate. D-erythro-1-(Imidazol-4-yl)glycerol 3-phosphate <=> 3-(Imidazol-4-yl)-2-oxopropyl phosphate + H2O (R03457, EC 4.2.1.19). Catalysed by imidazoleglycerol-phosphate dehydratase: AZF00_01520.
7) 3-(Imidazol-4-yl)-2-oxopropyl phosphate <=> L-Histidinol phosphate. L-Histidinol phosphate + 2-Oxoglutarate <=> 3-(Imidazol-4-yl)-2-oxopropyl phosphate + L-Glutamate (R03243, EC 2.6.1.9). Catalysed by histidinol-phosphate aminotransferase: AZF00_06535, AZF00_14690.
8) L-Histidinol phosphate <=> L-Histidinol. L-Histidinol phosphate + H2O <=> L-Histidinol + Orthophosphate (R03013, EC 3.1.3.15). Catalysed by histidinol-phosphatase: AZF00_16565.
9) L-Histidinol <=> L-Histidinal. L-Histidinol + NAD+ <=> L-Histidinal + NADH + H+ (R03012, EC 1.1.1.23). Catalysed by histidinol dehydrogenase: AZF00_14695.
10) L-Histidinal <=> L-Histidine. L-Histidinal + H2O + NAD+ <=> L-Histidine + NADH + H+ (R01163, EC 1.1.1.23). Catalysed by histidinol dehydrogenase: AZF00_14695.

Riboflavin biosynthesis, plants and bacteria, GTP => riboflavin/FMN/FAD (module M00125, complete in this genome)
1) GTP <=> 2,5-Diamino-6-(5-phospho-D-ribosylamino)pyrimidin-4(3H)-one. GTP + 4 H2O <=> Formate + 2,5-Diamino-6-(5-phospho-D-ribosylamino)pyrimidin-4(3H)-one + 2 Orthophosphate (R00425, EC 3.5.4.25). Catalysed by GTP cyclohydrolase II: AZF00_16725; 3,4-dihydroxy 2-butanone 4-phosphate synthase / GTP cyclohydrolase II: AZF00_16860.
2) 2,5-Diamino-6-(5-phospho-D-ribosylamino)pyrimidin-4(3H)-one <=> 5-Amino-6-(5'-phosphoribosylamino)uracil. 2,5-Diamino-6-(5-phospho-D-ribosylamino)pyrimidin-4(3H)-one + H2O <=> 5-Amino-6-(5'-phosphoribosylamino)uracil + Ammonia (R03459, EC 3.5.4.26). Catalysed by diaminohydroxyphosphoribosylaminopyrimidine deaminase / 5-amino-6-(5-phosphoribosylamino)uracil reductase: AZF00_16870.
3) 5-Amino-6-(5'-phosphoribosylamino)uracil <=> 5-Amino-6-(5'-phospho-D-ribitylamino)uracil. 5-Amino-6-(5'-phospho-D-ribitylamino)uracil + NADP+ <=> 5-Amino-6-(5'-phosphoribosylamino)uracil + NADPH + H+ (R03458, EC 1.1.1.193). Catalysed by diaminohydroxyphosphoribosylaminopyrimidine deaminase / 5-amino-6-(5-phosphoribosylamino)uracil reductase: AZF00_16870.
4) 5-Amino-6-(5'-phospho-D-ribitylamino)uracil <=> 5-Amino-6-(1-D-ribitylamino)uracil. 5-Amino-6-(5'-phospho-D-ribitylamino)uracil + H2O <=> 5-Amino-6-(1-D-ribitylamino)uracil + Orthophosphate (R07280, EC 3.1.3.104). Catalysed by FMN hydrolase / 5-amino-6-(5-phospho-D-ribitylamino)uracil phosphatase: AZF00_00965.
5) New starting compound: D-Ribulose 5-phosphate <=> L-3,4-Dihydroxybutan-2-one 4-phosphate. D-Ribulose 5-phosphate <=> L-3,4-Dihydroxybutan-2-one 4-phosphate + Formate (R07281, EC 4.1.99.12). Catalysed by 3,4-dihydroxy 2-butanone 4-phosphate synthase / GTP cyclohydrolase II: AZF00_16860.
6) 5-Amino-6-(1-D-ribitylamino)uracil + L-3,4-Dihydroxybutan-2-one 4-phosphate <=> 6,7-Dimethyl-8-(D-ribityl)lumazine. 5-Amino-6-(1-D-ribitylamino)uracil + L-3,4-Dihydroxybutan-2-one 4-phosphate <=> 6,7-Dimethyl-8-(D-ribityl)lumazine + 2 H2O + Orthophosphate (R04457, EC 2.5.1.78). Catalysed by 6,7-dimethyl-8-ribityllumazine synthase: ribH (AZF00_16855).
7) 6,7-Dimethyl-8-(D-ribityl)lumazine <=> Riboflavin. 2 6,7-Dimethyl-8-(D-ribityl)lumazine <=> Riboflavin + 5-Amino-6-(1-D-ribitylamino)uracil (R00066, EC 2.5.1.9). Catalysed by riboflavin synthase: AZF00_16865, AZF00_17025.
8) Riboflavin <=> FMN. ATP + Riboflavin <=> ADP + FMN (R00549, EC 2.7.1.26). Catalysed by riboflavin kinase / FMN adenylyltransferase: AZF00_14260.
9) FMN <=> FAD. ATP + FMN <=> Diphosphate + FAD (R00161, EC 2.7.7.2). Catalysed by riboflavin kinase / FMN adenylyltransferase: AZF00_14260.

Ubiquinone biosynthesis, prokaryotes, chorismate (+ polyprenyl-PP) => ubiquinol (module M00117, complete in this genome)
1) Chorismate <=> 4-Hydroxybenzoate. 4-Hydroxybenzoate + Pyruvate <=> Chorismate (R01302, EC 4.1.3.40). Catalysed by chorismate lyase: AZF00_18215.
2) 4-Hydroxybenzoate + all-trans-Polyprenyl diphosphate <=> 4-Hydroxy-3-polyprenylbenzoate. all-trans-Polyprenyl diphosphate + 4-Hydroxybenzoate <=> 4-Hydroxy-3-polyprenylbenzoate + Diphosphate (R05000, EC 2.5.1.39). Catalysed by 4-hydroxybenzoate polyprenyltransferase: ubiA (AZF00_18210).
3) 4-Hydroxy-3-polyprenylbenzoate <=> 2-Polyprenylphenol. 2-Polyprenylphenol + CO2 <=> 4-Hydroxy-3-polyprenylbenzoate (R04985, EC 4.1.1.98). Catalysed by 4-hydroxy-3-polyprenylbenzoate decarboxylase: AZF00_00660; flavin prenyltransferase: AZF00_15080.
4) 2-Polyprenylphenol <=> 2-Polyprenyl-6-hydroxyphenol. 2-Polyprenylphenol + NADPH + H+ + Oxygen <=> 2-Polyprenyl-6-hydroxyphenol + NADP+ + H2O (R08768, EC 1.14.13.240). Catalysed by 2-polyprenylphenol 6-hydroxylase: AZF00_16585.
5) 2-Polyprenyl-6-hydroxyphenol <=> 2-Polyprenyl-6-methoxyphenol. 2-Polyprenyl-6-hydroxyphenol + S-Adenosyl-L-methionine <=> 2-Polyprenyl-6-methoxyphenol + S-Adenosyl-L-homocysteine (R08769, EC 2.1.1.222). Catalysed by 2-polyprenyl-6-hydroxyphenyl methylase / 3-demethylubiquinone-9 3-methyltransferase: AZF00_06510.
6) 2-Polyprenyl-6-methoxyphenol <=> 2-Methoxy-6-all-trans-polyprenyl-1,4-benzoquinol. 2-Polyprenyl-6-methoxyphenol + Oxygen <=> 2-Methoxy-6-all-trans-polyprenyl-1,4-benzoquinol + H2O (R12658, EC 1.14.13.-). Catalysed by 2-octaprenyl-6-methoxyphenol hydroxylase: AZF00_16590.
7) 2-Methoxy-6-all-trans-polyprenyl-1,4-benzoquinol <=> 5-Methoxy-2-methyl-3-(all-trans-polyprenyl)benzene-1,4-diol. S-Adenosyl-L-methionine + 2-Methoxy-6-all-trans-polyprenyl-1,4-benzoquinol <=> S-Adenosyl-L-homocysteine + 5-Methoxy-2-methyl-3-(all-trans-polyprenyl)benzene-1,4-diol (R09737, EC 2.1.1.201). Catalysed by demethylmenaquinone methyltransferase / 2-methoxy-6-polyprenyl-1,4-benzoquinol methylase: ubiE (AZF00_04250).
8) 5-Methoxy-2-methyl-3-(all-trans-polyprenyl)benzene-1,4-diol <=> 3-Demethylubiquinol. 5-Methoxy-2-methyl-3-(all-trans-polyprenyl)benzene-1,4-diol + Reduced acceptor + Oxygen <=> 3-Demethylubiquinol + Acceptor + H2O (R12067, EC 1.14.99.60). Catalysed by 3-demethoxyubiquinol 3-hydroxylase: AZF00_04925.
9) 3-Demethylubiquinol <=> Ubiquinol. S-Adenosyl-L-methionine + 3-Demethylubiquinol <=> S-Adenosyl-L-homocysteine + Ubiquinol (R12657, EC 2.1.1.64). Catalysed by 2-polyprenyl-6-hydroxyphenyl methylase / 3-demethylubiquinone-9 3-methyltransferase: AZF00_06510.

Heme biosynthesis, plants and bacteria, glutamate => heme (module M00121, complete in this genome)
1) L-Glutamate <=> L-Glutamyl-tRNA(Glu). tRNA(Glu) + L-Glutamate + ATP <=> L-Glutamyl-tRNA(Glu) + Diphosphate + AMP (R05578, EC 6.1.1.17). Catalysed by glutamyl-tRNA synthetase: AZF00_07665.
2) L-Glutamyl-tRNA(Glu) <=> (S)-4-Amino-5-oxopentanoate. L-Glutamyl-tRNA(Glu) + NADPH + H+ <=> (S)-4-Amino-5-oxopentanoate + tRNA(Glu) + NADP+ (R04109, EC 1.2.1.70). Catalysed by glutamyl-tRNA reductase: AZF00_14880.
3) (S)-4-Amino-5-oxopentanoate <=> 5-Aminolevulinate. 5-Aminolevulinate <=> (S)-4-Amino-5-oxopentanoate (R02272, EC 5.4.3.8). Catalysed by glutamate-1-semialdehyde 2,1-aminomutase: AZF00_01970.
4) 5-Aminolevulinate <=> Porphobilinogen. 2 5-Aminolevulinate <=> Porphobilinogen + 2 H2O (R00036, EC 4.2.1.24). Catalysed by porphobilinogen synthase: AZF00_01965.
5) Porphobilinogen <=> Hydroxymethylbilane. 4 Porphobilinogen + H2O <=> Hydroxymethylbilane + 4 Ammonia (R00084, EC 2.5.1.61). Catalysed by hydroxymethylbilane synthase: AZF00_17505.
6) Hydroxymethylbilane <=> Uroporphyrinogen III. Hydroxymethylbilane <=> Uroporphyrinogen III + H2O (R03165, EC 4.2.1.75). Catalysed by uroporphyrinogen-III synthase: AZF00_17500.
7) Uroporphyrinogen III <=> Coproporphyrinogen III. Uroporphyrinogen III <=> Coproporphyrinogen III + 4 CO2 (R03197, EC 4.1.1.37). Catalysed by uroporphyrinogen decarboxylase: hemE (AZF00_04320).
8) Coproporphyrinogen III <=> Protoporphyrinogen IX. Coproporphyrinogen III + Oxygen <=> Protoporphyrinogen IX + 2 CO2 + 2 H2O (R03220, EC 1.3.3.3). Catalysed by coproporphyrinogen III oxidase: AZF00_00010.
9) Protoporphyrinogen IX => Protoporphyrin. Reaction R03222 or R09489 or R12605.
10) Protoporphyrin <=> Heme. Protoporphyrin + Fe2+ <=> Heme + 2 H+ (R00310, EC 4.98.1.1). Catalysed by protoporphyrin/coproporphyrin ferrochelatase: hemH (AZF00_07245).

Siroheme biosynthesis, glutamyl-tRNA => siroheme (module M00846, complete in this genome)
1) L-Glutamyl-tRNA(Glu) <=> (S)-4-Amino-5-oxopentanoate. Reaction R04109 (AZF00_14880), as in step 2 of module M00121.
2) (S)-4-Amino-5-oxopentanoate <=> 5-Aminolevulinate. Reaction R02272 (AZF00_01970), as in step 3 of module M00121.
3) 5-Aminolevulinate <=> Porphobilinogen. Reaction R00036 (AZF00_01965), as in step 4 of module M00121.
4) Porphobilinogen <=> Hydroxymethylbilane. Reaction R00084 (AZF00_17505), as in step 5 of module M00121.
5) Hydroxymethylbilane <=> Uroporphyrinogen III. Reaction R03165 (AZF00_17500), as in step 6 of module M00121.
6) Uroporphyrinogen III <=> Precorrin 2. 2 S-Adenosyl-L-methionine + Uroporphyrinogen III <=> 2 S-Adenosyl-L-homocysteine + Precorrin 2 (R03194, EC 2.1.1.107). Catalysed by uroporphyrin-III C-methyltransferase / precorrin-2 dehydrogenase / sirohydrochlorin ferrochelatase: AZF00_08375; uroporphyrin-III C-methyltransferase: AZF00_17495.
7) Precorrin 2 <=> Sirohydrochlorin. Precorrin 2 + NAD+ <=> Sirohydrochlorin + NADH + H+ (R03947, EC 1.3.1.76). Catalysed by uroporphyrin-III C-methyltransferase / precorrin-2 dehydrogenase / sirohydrochlorin ferrochelatase: AZF00_08375.
8) Sirohydrochlorin <=> Siroheme. Siroheme + 2 H+ <=> Fe2+ + Sirohydrochlorin (R02864, EC 4.99.1.4). Catalysed by uroporphyrin-III C-methyltransferase / precorrin-2 dehydrogenase / sirohydrochlorin ferrochelatase: AZF00_08375.

Shikimate pathway, phosphoenolpyruvate + erythrose-4P => chorismate (module M00022, complete in this genome)
1) Phosphoenolpyruvate + D-Erythrose 4-phosphate <=> 2-Dehydro-3-deoxy-D-arabino-heptonate 7-phosphate. Phosphoenolpyruvate + D-Erythrose 4-phosphate + H2O <=> 2-Dehydro-3-deoxy-D-arabino-heptonate 7-phosphate + Orthophosphate (R01826, EC 2.5.1.54). Catalysed by 3-deoxy-7-phosphoheptulonate synthase: AZF00_09275; 3-deoxy-7-phosphoheptulonate synthase: AZF00_07910.
2) 2-Dehydro-3-deoxy-D-arabino-heptonate 7-phosphate <=> 3-Dehydroquinate. 2-Dehydro-3-deoxy-D-arabino-heptonate 7-phosphate <=> 3-Dehydroquinate + Orthophosphate (R03083, EC 4.2.3.4). Catalysed by 3-dehydroquinate synthase: AZF00_04305.
3) 3-Dehydroquinate <=> 3-Dehydroshikimate. 3-Dehydroquinate <=> 3-Dehydroshikimate + H2O (R03084, EC 4.2.1.10). Catalysed by 3-dehydroquinate dehydratase II: AZF00_04975.
4) 3-Dehydroshikimate <=> Shikimate. Shikimate + NADP+ <=> 3-Dehydroshikimate + NADPH + H+ (R02413, EC 1.1.1.25). Catalysed by shikimate dehydrogenase: aroE (AZF00_00015).
5) Shikimate <=> Shikimate 3-phosphate. ATP + Shikimate <=> ADP + Shikimate 3-phosphate (R02412, EC 2.7.1.71). Catalysed by shikimate kinase: aroK (AZF00_04300), AZF00_04540.
6) Shikimate 3-phosphate <=> 5-O-(1-Carboxyvinyl)-3-phosphoshikimate. Phosphoenolpyruvate + Shikimate 3-phosphate <=> Orthophosphate + 5-O-(1-Carboxyvinyl)-3-phosphoshikimate (R03460, EC 2.5.1.19). Catalysed by 3-phosphoshikimate 1-carboxyvinyltransferase: AZF00_06545.
7) 5-O-(1-Carboxyvinyl)-3-phosphoshikimate <=> Chorismate. 5-O-(1-Carboxyvinyl)-3-phosphoshikimate <=> Chorismate + Orthophosphate (R01714, EC 4.2.3.5). Catalysed by chorismate synthase: AZF00_09760.

Tryptophan biosynthesis, chorismate => tryptophan (module M00023, complete in this genome)
1) Chorismate <=> Anthranilate. Chorismate + Ammonia <=> Anthranilate + Pyruvate + H2O (R00985, EC 4.1.3.27). Catalysed by anthranilate synthase component I: AZF00_04890; anthranilate synthase component II: AZF00_04895. Alternatively: Chorismate + L-Glutamine <=> Anthranilate + Pyruvate + L-Glutamate (R00986, EC 4.1.3.27). Catalysed by anthranilate synthase component I: AZF00_04890; anthranilate synthase component II: AZF00_04895.
2) Anthranilate <=> N-(5-Phospho-D-ribosyl)anthranilate. N-(5-Phospho-D-ribosyl)anthranilate + Diphosphate <=> Anthranilate + 5-Phospho-alpha-D-ribose 1-diphosphate (R01073, EC 2.4.2.18). Catalysed by anthranilate phosphoribosyltransferase: trpD (AZF00_04900).
3) N-(5-Phospho-D-ribosyl)anthranilate <=> 1-(2-Carboxyphenylamino)-1-deoxy-D-ribulose 5-phosphate (R03509, EC 5.3.1.24). Catalysed by phosphoribosylanthranilate isomerase: AZF00_10530.
4) 1-(2-Carboxyphenylamino)-1-deoxy-D-ribulose 5-phosphate <=> Indoleglycerol phosphate. 1-(2-Carboxyphenylamino)-1-deoxy-D-ribulose 5-phosphate <=> Indoleglycerol phosphate + CO2 + H2O (R03508, EC 4.1.1.48). Catalysed by indole-3-glycerol phosphate synthase: trpC (AZF00_04905).
5) Indoleglycerol phosphate <=> L-Tryptophan. L-Serine + Indoleglycerol phosphate <=> L-Tryptophan + D-Glyceraldehyde 3-phosphate + H2O (R02722, EC 4.2.1.20). Catalysed by tryptophan synthase alpha chain: AZF00_10520; tryptophan synthase beta chain: AZF00_10525.

Glyoxylate cycle (module M00012, complete in this genome)
1) Acetyl-CoA + Oxaloacetate <=> Citrate. Citrate + CoA <=> Acetyl-CoA + H2O + Oxaloacetate (R00351, EC 2.3.3.1). Catalysed by citrate synthase: gltA (AZF00_09850).
2) Citrate <=> cis-Aconitate. Citrate <=> cis-Aconitate + H2O (R01325, EC 4.2.1.3). Catalysed by aconitate hydratase 2 / 2-methylisocitrate dehydratase: AZF00_10165; aconitate hydratase A / 2-methylisocitrate dehydratase: AZF00_11885.
3) cis-Aconitate <=> Isocitrate. Isocitrate <=> cis-Aconitate + H2O (R01900, EC 4.2.1.3). Catalysed by aconitate hydratase 2 / 2-methylisocitrate dehydratase: AZF00_10165; aconitate hydratase A / 2-methylisocitrate dehydratase: AZF00_11885.
4) Isocitrate <=> Glyoxylate. Isocitrate <=> Succinate + Glyoxylate (R00479, EC 4.1.3.1). Catalysed by isocitrate/methylisocitrate lyase: AZF00_01840.
5) Acetyl-CoA + Glyoxylate <=> (S)-Malate. (S)-Malate + CoA <=> Acetyl-CoA + H2O + Glyoxylate (R00472, EC 2.3.3.9). Catalysed by malate synthase: AZF00_01845.
6) (S)-Malate <=> Oxaloacetate. (S)-Malate + NAD+ <=> Oxaloacetate + NADH + H+ (R00342, EC 1.1.1.37). Catalysed by malate dehydrogenase: AZF00_10720.

Threonine biosynthesis, aspartate => homoserine => threonine (module M00018, complete in this genome)
1) L-Aspartate <=> 4-Phospho-L-aspartate. ATP + L-Aspartate <=> ADP + 4-Phospho-L-aspartate (R00480, EC 2.7.2.4). Catalysed by aspartate kinase: AZF00_00240, AZF00_06335.
2) 4-Phospho-L-aspartate <=> L-Aspartate 4-semialdehyde. L-Aspartate 4-semialdehyde + Orthophosphate + NADP+ <=> 4-Phospho-L-aspartate + NADPH + H+ (R02291, EC 1.2.1.11). Catalysed by aspartate-semialdehyde dehydrogenase: AZF00_10545, AZF00_10550.
3) L-Aspartate 4-semialdehyde <=> L-Homoserine. L-Homoserine + NAD+ <=> L-Aspartate 4-semialdehyde + NADH + H+ (R01773, EC 1.1.1.3). Catalysed by homoserine dehydrogenase: AZF00_10295. Alternatively: L-Homoserine + NADP+ <=> L-Aspartate 4-semialdehyde + NADPH + H+ (R01775, EC 1.1.1.3). Catalysed by homoserine dehydrogenase: AZF00_10295.
4) L-Homoserine <=> O-Phospho-L-homoserine. ATP + L-Homoserine <=> ADP + O-Phospho-L-homoserine (R01771, EC 2.7.1.39). Catalysed by phosphoserine / homoserine phosphotransferase: thrH (AZF00_08125).
5) O-Phospho-L-homoserine <=> L-Threonine. O-Phospho-L-homoserine + H2O <=> L-Threonine + Orthophosphate (R01466, EC 4.2.3.1). Catalysed by threonine synthase: AZF00_10290.

Pantothenate biosynthesis, valine/L-aspartate => pantothenate (module M00119, complete in this genome)
1) L-Valine <=> 3-Methyl-2-oxobutanoic acid. Reaction R01214 (AZF00_17610), as in step 5 of module M00019.
2) 3-Methyl-2-oxobutanoic acid <=> 2-Dehydropantoate. 5,10-Methylenetetrahydrofolate + 3-Methyl-2-oxobutanoic acid + H2O <=> Tetrahydrofolate + 2-Dehydropantoate (R01226, EC 2.1.2.11). Catalysed by 3-methyl-2-oxobutanoate hydroxymethyltransferase: panB (AZF00_01900).
3) 2-Dehydropantoate <=> (R)-Pantoate. (R)-Pantoate + NADP+ <=> 2-Dehydropantoate + NADPH + H+ (R02472, EC 1.1.1.169). Catalysed by 2-dehydropantoate 2-reductase: AZF00_13595, AZF00_14380.
4) New starting compound: L-Aspartate <=> beta-Alanine. L-Aspartate <=> beta-Alanine + CO2 (R00489, EC 4.1.1.11). Catalysed by aspartate 1-decarboxylase: AZF00_01890.
5) (R)-Pantoate + beta-Alanine <=> Pantothenate. ATP + (R)-Pantoate + beta-Alanine <=> AMP + Diphosphate + Pantothenate (R02473, EC 6.3.2.1). Catalysed by pantoate--beta-alanine ligase: AZF00_01895.

Leucine biosynthesis, 2-oxoisovalerate => 2-oxoisocaproate (module M00432, complete in this genome)
1) 3-Methyl-2-oxobutanoic acid + Acetyl-CoA <=> alpha-Isopropylmalate. alpha-Isopropylmalate + CoA <=> Acetyl-CoA + 3-Methyl-2-oxobutanoic acid + H2O (R01213, EC 2.3.3.13). Catalysed by 2-isopropylmalate synthase: AZF00_04720, AZF00_05960.
2) alpha-Isopropylmalate <=> (2R,3S)-3-Isopropylmalate. alpha-Isopropylmalate <=> 2-Isopropylmaleate + H2O (R03968, EC 4.2.1.33). Catalysed by 3-isopropylmalate/(R)-2-methylmalate dehydratase large subunit: AZF00_10565; 3-isopropylmalate/(R)-2-methylmalate dehydratase small subunit: AZF00_10560. Then: (2R,3S)-3-Isopropylmalate <=> 2-Isopropylmaleate + H2O (R04001, EC 4.2.1.33). Catalysed by 3-isopropylmalate/(R)-2-methylmalate dehydratase large subunit: AZF00_10565; 3-isopropylmalate/(R)-2-methylmalate dehydratase small subunit: AZF00_10560.
3) (2R,3S)-3-Isopropylmalate => 4-Methyl-2-oxopentanoate. (2R,3S)-3-Isopropylmalate + NAD+ <=> (2S)-2-Isopropyl-3-oxosuccinate + NADH + H+ (R04426, EC 1.1.1.85). Catalysed by 3-isopropylmalate dehydrogenase: AZF00_10555. Then: 4-Methyl-2-oxopentanoate + CO2 <=> (2S)-2-Isopropyl-3-oxosuccinate (R01652). Non-enzymatic.

dTDP-L-Rha biosynthesis, Glc-1P => dTDP-L-Rha (module M00793, complete in this genome)
1) D-Glucose 1-phosphate <=> dTDP-glucose. dTTP + D-Glucose 1-phosphate <=> Diphosphate + dTDP-glucose (R02328, EC 2.7.7.24). Catalysed by glucose-1-phosphate thymidylyltransferase: AZF00_01110, AZF00_02400.
2) dTDP-glucose <=> dTDP-4-oxo-6-deoxy-D-glucose. dTDP-glucose <=> dTDP-4-oxo-6-deoxy-D-glucose + H2O (R06513, EC 4.2.1.46). Catalysed by dTDP-glucose 4,6-dehydratase: AZF00_01100, AZF00_02395.
3) dTDP-4-oxo-6-deoxy-D-glucose <=> dTDP-4-dehydro-beta-L-rhamnose (R06514, EC 5.1.3.13). Catalysed by dTDP-4-dehydrorhamnose 3,5-epimerase: AZF00_01125, AZF00_02405.
4) dTDP-4-dehydro-beta-L-rhamnose <=> dTDP-L-rhamnose. dTDP-L-rhamnose + NADP+ <=> dTDP-4-dehydro-beta-L-rhamnose + NADPH + H+ (R02777, EC 1.1.1.133). Catalysed by dTDP-4-dehydrorhamnose reductase: AZF00_01130, AZF00_02285, AZF00_02410.

Cysteine biosynthesis, serine => cysteine (module M00021, complete in this genome)
1) L-Serine <=> O-Acetyl-L-serine. L-Serine + Acetyl-CoA <=> O-Acetyl-L-serine + CoA (R00586, EC 2.3.1.30). Catalysed by serine O-acetyltransferase: AZF00_04350, AZF00_15165.
2) O-Acetyl-L-serine + Hydrogen sulfide <=> L-Cysteine. O-Acetyl-L-serine + Hydrogen sulfide <=> L-Cysteine + Acetate (R00897, EC 2.5.1.47). Catalysed by cysteine synthase: AZF00_04840, AZF00_07755.

C5 isoprenoid biosynthesis, non-mevalonate pathway (module M00096, partly present)
1) D-Glyceraldehyde 3-phosphate + Pyruvate <=> 1-Deoxy-D-xylulose 5-phosphate. Pyruvate + D-Glyceraldehyde 3-phosphate <=> 1-Deoxy-D-xylulose 5-phosphate + CO2 (R05636, EC 2.2.1.7). Catalysed by 1-deoxy-D-xylulose-5-phosphate synthase: AZF00_16700.
2) 1-Deoxy-D-xylulose 5-phosphate <=> 2-C-Methyl-D-erythritol 4-phosphate. 2-C-Methyl-D-erythritol 4-phosphate + NADP+ <=> 1-Deoxy-D-xylulose 5-phosphate + NADPH + H+ (R05688, EC 1.1.1.267). Catalysed by 1-deoxy-D-xylulose-5-phosphate reductoisomerase: AZF00_12465.
3) 2-C-Methyl-D-erythritol 4-phosphate <=> 4-(Cytidine 5'-diphospho)-2-C-methyl-D-erythritol. 2-C-Methyl-D-erythritol 4-phosphate + CTP <=> 4-(Cytidine 5'-diphospho)-2-C-methyl-D-erythritol + Diphosphate (R05633, EC 2.7.7.60). Catalysed by 2-C-methyl-D-erythritol 4-phosphate cytidylyltransferase: AZF00_07440.
4) 4-(Cytidine 5'-diphospho)-2-C-methyl-D-erythritol <=> 2-Phospho-4-(cytidine 5'-diphospho)-2-C-methyl-D-erythritol. 4-(Cytidine 5'-diphospho)-2-C-methyl-D-erythritol + ATP <=> 2-Phospho-4-(cytidine 5'-diphospho)-2-C-methyl-D-erythritol + ADP (R05634, EC 2.7.1.148). Catalysed by 4-diphosphocytidyl-2-C-methyl-D-erythritol kinase: AZF00_14895.
5) 2-Phospho-4-(cytidine 5'-diphospho)-2-C-methyl-D-erythritol <=> 2-C-Methyl-D-erythritol 2,4-cyclodiphosphate. 2-Phospho-4-(cytidine 5'-diphospho)-2-C-methyl-D-erythritol <=> 2-C-Methyl-D-erythritol 2,4-cyclodiphosphate + CMP (R05637, EC 4.6.1.12). Catalysed by 2-C-methyl-D-erythritol 2,4-cyclodiphosphate synthase: ispF (AZF00_07445).
6) 2-C-Methyl-D-erythritol 2,4-cyclodiphosphate <=> 1-Hydroxy-2-methyl-2-butenyl 4-diphosphate. 2-C-Methyl-D-erythritol 2,4-cyclodiphosphate + 2 Reduced ferredoxin <=> 1-Hydroxy-2-methyl-2-butenyl 4-diphosphate + H2O + 2 Oxidized ferredoxin (R08689, EC 1.17.7.1). Catalysed by (E)-4-hydroxy-3-methylbut-2-enyl-diphosphate synthase: AZF00_12340. Alternatively: 1-Hydroxy-2-methyl-2-butenyl 4-diphosphate + H2O + Oxidized flavodoxin <=> 2-C-Methyl-D-erythritol 2,4-cyclodiphosphate + Reduced flavodoxin (R10859, EC 1.17.7.3). Catalysed by (E)-4-hydroxy-3-methylbut-2-enyl-diphosphate synthase: AZF00_12340.
7) 1-Hydroxy-2-methyl-2-butenyl 4-diphosphate <=> Isopentenyl diphosphate. 1-Hydroxy-2-methyl-2-butenyl 4-diphosphate + 2 Reduced ferredoxin + 2 H+ <=> Isopentenyl diphosphate + 2 Oxidized ferredoxin + H2O (R05884, EC 1.17.7.4). Catalysed by 4-hydroxy-3-methylbut-2-en-1-yl diphosphate reductase: ispH (AZF00_14240).
8) Isopentenyl diphosphate <=> Dimethylallyl diphosphate. Reaction R01123.

Lysine biosynthesis, DAP aminotransferase pathway, aspartate => lysine (module M00527, partly present)
1) L-Aspartate <=> 4-Phospho-L-aspartate. Reaction R00480 (AZF00_00240, AZF00_06335), as in step 1 of module M00018.
2) 4-Phospho-L-aspartate <=> L-Aspartate 4-semialdehyde. Reaction R02291 (AZF00_10545, AZF00_10550), as in step 2 of module M00018.
3) L-Aspartate 4-semialdehyde <=> (2S,4S)-4-Hydroxy-2,3,4,5-tetrahydrodipicolinate. L-Aspartate 4-semialdehyde + Pyruvate <=> (2S,4S)-4-Hydroxy-2,3,4,5-tetrahydrodipicolinate + H2O (R10147, EC 4.3.3.7). Catalysed by 4-hydroxy-tetrahydrodipicolinate synthase: AZF00_12010, AZF00_12170.
4) (2S,4S)-4-Hydroxy-2,3,4,5-tetrahydrodipicolinate <=> 2,3,4,5-Tetrahydrodipicolinate. 2,3,4,5-Tetrahydrodipicolinate + NAD+ + H2O <=> (2S,4S)-4-Hydroxy-2,3,4,5-tetrahydrodipicolinate + NADH + H+ (R04198, EC 1.17.1.8). Catalysed by 4-hydroxy-tetrahydrodipicolinate reductase: AZF00_03410. Alternatively: 2,3,4,5-Tetrahydrodipicolinate + NADP+ + H2O <=> (2S,4S)-4-Hydroxy-2,3,4,5-tetrahydrodipicolinate + NADPH + H+ (R04199, EC 1.17.1.8). Catalysed by 4-hydroxy-tetrahydrodipicolinate reductase: AZF00_03410.
5) 2,3,4,5-Tetrahydrodipicolinate <=> LL-2,6-Diaminoheptanedioate. Reaction R07613.
6) LL-2,6-Diaminoheptanedioate <=> meso-2,6-Diaminoheptanedioate (R02735, EC 5.1.1.7). Catalysed by diaminopimelate epimerase: AZF00_00985.
7) meso-2,6-Diaminoheptanedioate <=> L-Lysine. meso-2,6-Diaminoheptanedioate <=> L-Lysine + CO2 (R00451, EC 4.1.1.20). Catalysed by diaminopimelate decarboxylase: AZF00_00990.

Ornithine-ammonia cycle (module M00978, partly present)
1) Ammonia <=> L-Glutamine. ATP + L-Glutamate + Ammonia <=> ADP + Orthophosphate + L-Glutamine (R00253, EC 6.3.1.2). Catalysed by glutamine synthetase: glnA (AZF00_01590), AZF00_12090.
2) L-Glutamine <=> Carbamoyl phosphate. 2 ATP + L-Glutamine + HCO3- + H2O <=> 2 ADP + Orthophosphate + L-Glutamate + Carbamoyl phosphate (R00575, EC 6.3.5.5). Catalysed by carbamoyl-phosphate synthase large subunit: carB (AZF00_03420); carbamoyl-phosphate synthase small subunit: AZF00_03415.
3) Carbamoyl phosphate <=> L-Citrulline. Carbamoyl phosphate + L-Ornithine <=> Orthophosphate + L-Citrulline (R01398, EC 2.1.3.3). Catalysed by ornithine carbamoyltransferase: AZF00_15500.
4) L-Citrulline <=> N-(L-Arginino)succinate. ATP + L-Citrulline + L-Aspartate <=> AMP + Diphosphate + N-(L-Arginino)succinate (R01954, EC 6.3.4.5). Catalysed by argininosuccinate synthase: AZF00_15395.
5) N-(L-Arginino)succinate <=> L-Arginine. N-(L-Arginino)succinate <=> Fumarate + L-Arginine (R01086, EC 4.3.2.1). Catalysed by argininosuccinate lyase: AZF00_17525.
6) L-Arginine <=> CO2 + Ammonia. Reaction R13308.

C10-C20 isoprenoid biosynthesis, bacteria (module M00364, partly present)
1) Dimethylallyl diphosphate + Isopentenyl diphosphate <=> Geranyl diphosphate. Dimethylallyl diphosphate + Isopentenyl diphosphate <=> Diphosphate + Geranyl diphosphate (R01658, EC 2.5.1.1). Catalysed by geranylgeranyl diphosphate synthase, type II: AZF00_16695.
2) Geranyl diphosphate + Isopentenyl diphosphate <=> trans,trans-Farnesyl diphosphate. Geranyl diphosphate + Isopentenyl diphosphate <=> Diphosphate + trans,trans-Farnesyl diphosphate (R02003, EC 2.5.1.10). Catalysed by geranylgeranyl diphosphate synthase, type II: AZF00_16695.
3) trans,trans-Farnesyl diphosphate + Isopentenyl diphosphate <=> Geranylgeranyl diphosphate. trans,trans-Farnesyl diphosphate + Isopentenyl diphosphate <=> Diphosphate + Geranylgeranyl diphosphate (R02061, EC 2.5.1.29). Catalysed by geranylgeranyl diphosphate synthase, type II: AZF00_16695.

Further reactions
* Delta7-Avenasterol <=> 5-Dehydroavenasterol. Delta7-Avenasterol + 2 Ferrocytochrome b5 + Oxygen + 2 H+ <=> 5-Dehydroavenasterol + 2 Ferricytochrome b5 + 2 H2O (R07486, EC 1.14.19.20). Catalysed by Delta7-sterol 5-desaturase: AZF00_16120.
* Episterol <=> 5-Dehydroepisterol. Episterol + 2 Ferrocytochrome b5 + Oxygen + 2 H+ <=> 5-Dehydroepisterol + 2 Ferricytochrome b5 + 2 H2O (R07491, EC 1.14.19.20). Catalysed by Delta7-sterol 5-desaturase: AZF00_16120.
* 3-Oxo-OPC8-CoA <=> OPC6-CoA. OPC6-CoA + Acetyl-CoA <=> CoA + 3-Oxo-OPC8-CoA (R07891, EC 2.3.1.16). Catalysed by acetyl-CoA acyltransferase: AZF00_05305, AZF00_05335, AZF00_06465, AZF00_02785, fadA (AZF00_09465).
* 3-Oxo-OPC6-CoA <=> OPC4-CoA. OPC4-CoA + Acetyl-CoA <=> CoA + 3-Oxo-OPC6-CoA (R07895, EC 2.3.1.16). Catalysed by acetyl-CoA acyltransferase: AZF00_05305, AZF00_05335, AZF00_06465, AZF00_02785, fadA.
* 3-Oxo-OPC4-CoA <=> (+)-7-Isojasmonic acid CoA. (+)-7-Isojasmonic acid CoA + Acetyl-CoA <=> CoA + 3-Oxo-OPC4-CoA (R07899, EC 2.3.1.16). Catalysed by acetyl-CoA acyltransferase: AZF00_05305, AZF00_05335, AZF00_06465, AZF00_02785, fadA.
* Acetyl-CoA <=> Acetoacetyl-CoA. 2 Acetyl-CoA <=> CoA + Acetoacetyl-CoA (R00238, EC 2.3.1.16, 2.3.1.9). Catalysed by acetyl-CoA C-acetyltransferase: AZF00_01715, AZF00_02635, AZF00_03770, AZF00_03975, AZF00_04135, AZF00_05305, AZF00_05335, AZF00_05700, AZF00_06035, AZF00_06040, AZF00_06465, AZF00_10300, AZF00_11130, AZF00_11255, AZF00_11305, AZF00_12295, AZF00_12780, AZF00_13185, AZF00_16365; acetyl-CoA acyltransferase: AZF00_05305, AZF00_05335, AZF00_06465, AZF00_02785, fadA.
* trans-Anhydromevalonate 5-phosphate <=> Isopentenyl phosphate. trans-Anhydromevalonate 5-phosphate <=> Isopentenyl phosphate + CO2 (R12895, EC 4.1.1.126). Catalysed by flavin prenyltransferase: AZF00_15080.
* 1,4-Dihydroxy-2-naphthoyl-CoA <=> 1,4-Dihydroxy-2-naphthoate. 1,4-Dihydroxy-2-naphthoyl-CoA + H2O <=> 1,4-Dihydroxy-2-naphthoate + CoA (R07262, EC 3.1.2.28). Catalysed by 1,4-dihydroxy-2-naphthoyl-CoA hydrolase: AZF00_11540.
* 2-Phosphoglycolate <=> Glycolate. 2-Phosphoglycolate + H2O <=> Glycolate + Orthophosphate (R01334, EC 3.1.3.18). Catalysed by phosphoglycolate phosphatase: AZF00_09555, AZF00_13665.
* Glycine <=> L-Serine. 5,10-Methylenetetrahydrofolate + Glycine + H2O <=> Tetrahydrofolate + L-Serine (R00945, EC 2.1.2.1). Catalysed by glycine hydroxymethyltransferase: glyA (AZF00_16880).
* D-Glycerate <=> 3-Phospho-D-glycerate. ATP + D-Glycerate <=> ADP + 3-Phospho-D-glycerate (R01514, EC 2.7.1.31). Catalysed by D-glycerate 3-kinase: AZF00_01865.
* Glycine <=> Ammonia. Glycine + Tetrahydrofolate + NAD+ <=> 5,10-Methylenetetrahydrofolate + Ammonia + CO2 + NADH + H+ (R01221, EC 1.4.1.27). Catalysed by glycine cleavage system P protein (glycine dehydrogenase): AZF00_06280; dihydrolipoyl dehydrogenase: AZF00_09815; glycine cleavage system T protein (aminomethyltransferase): gcvT (AZF00_09480).
* Demethylmenaquinol <=> Menaquinol. Demethylmenaquinol + S-Adenosyl-L-methionine <=> Menaquinol + S-Adenosyl-L-homocysteine (R09736, EC 2.1.1.163). Catalysed by demethylmenaquinone methyltransferase / 2-methoxy-6-polyprenyl-1,4-benzoquinol methylase: ubiE.
* D-Mannose 6-phosphate <=> D-Mannose 1-phosphate (R01818, EC 5.4.2.8). Catalysed by phosphomannomutase: AZF00_02315; phosphomannomutase / phosphoglucomutase: AZF00_17705.
* D-Mannose 1-phosphate <=> GDP-mannose. GTP + D-Mannose 1-phosphate <=> Diphosphate + GDP-mannose (R00885, EC 2.7.7.13). Catalysed by mannose-1-phosphate guanylyltransferase: cpsB (AZF00_01190).
* Indoleglycerol phosphate <=> Indole. Indoleglycerol phosphate <=> Indole + D-Glyceraldehyde 3-phosphate (R02340, EC 4.2.1.20). Catalysed by tryptophan synthase alpha chain: AZF00_10520; tryptophan synthase beta chain: AZF00_10525.
* L-Methionine <=> S-Adenosyl-L-methionine. Orthophosphate + Diphosphate + S-Adenosyl-L-methionine <=> ATP + L-Methionine + H2O (R00177, EC 2.5.1.6). Catalysed by S-adenosylmethionine synthetase: AZF00_01320.
* Chorismate <=> Prephenate (R01715, EC 5.4.99.5). Catalysed by chorismate mutase / prephenate dehydratase: AZF00_06530.
* Prephenate <=> Phenylpyruvate. Prephenate <=> Phenylpyruvate + H2O + CO2 (R01373, EC 4.2.1.51). Catalysed by chorismate mutase / prephenate dehydratase: AZF00_06530.
* Phenylpyruvate <=> L-Phenylalanine. L-Phenylalanine + 2-Oxoglutarate <=> Phenylpyruvate + L-Glutamate (R00694, EC 2.6.1.9). Catalysed by histidinol-phosphate aminotransferase: AZF00_06535, AZF00_14690.
* L-Arogenate <=> L-Phenylalanine. L-Arogenate <=> L-Phenylalanine + H2O + CO2 (R00691, EC 4.2.1.51). Catalysed by chorismate mutase / prephenate dehydratase: AZF00_06530.
* L-Glutamate + L-Cysteine => gamma-L-Glutamyl-L-cysteine. ATP + L-Glutamate + L-Cysteine <=> ADP + Orthophosphate + gamma-L-Glutamyl-L-cysteine (R00894, EC 6.3.2.2). Catalysed by glutamate---cysteine ligase: AZF00_00400.
* trans,trans-Farnesyl diphosphate <=> di-trans,poly-cis-Undecaprenyl diphosphate. trans,trans-Farnesyl diphosphate + 8 Isopentenyl diphosphate <=> di-trans,poly-cis-Undecaprenyl diphosphate + 8 Diphosphate (R06447, EC 2.5.1.31). Catalysed by undecaprenyl diphosphate synthase: AZF00_12475.
* trans,trans-Farnesyl diphosphate <=> all-trans-Octaprenyl diphosphate. trans,trans-Farnesyl diphosphate + 5 Isopentenyl diphosphate <=> all-trans-Octaprenyl diphosphate + 5 Diphosphate (R09248, EC 2.5.1.90). Catalysed by octaprenyl-diphosphate synthase: AZF00_02325.
* Acyl-carrier protein + Malonyl-CoA <=> Malonyl-[acyl-carrier protein]. Malonyl-CoA + Acyl-carrier protein <=> CoA + Malonyl-[acyl-carrier protein] (R01626, EC 2.3.1.39). Catalysed by [acyl-carrier-protein] S-malonyltransferase: AZF00_09530.
